Path2Models BMID000000140227: Aminoacyl-tRNA biosynthesis
Organism: Burkholderia mallei (strain NCTC 10247)
26 reactions and 57 genes.
The model assigns no subsystems; reactions are grouped by the KEGG pathway of their KEGG reaction, so a group may be only a fragment of its pathway. Arrows are two-way because the pipeline did not curate directions.

1. selenophosphate:L-seryl-tRNASec selenium transferase, EC 2.9.1.1
   H(+) + phosphate + L-selenocysteinyl-tRNA(Sec) <=> selenophosphate + L-seryl-tRNA(Sec)  (intracellular)
   Genes: BMA10247_A0575 or MetaCyc_GH97_4106_MONOMER

2. L-serine:tRNASec ligase (AMP-forming), EC 6.1.1.11
   H(+) + ATP + L-serine + tRNA(Sec) <=> diphosphate(3-) + AMP + L-seryl-tRNA(Sec)  (intracellular)
   Genes: BMA10247_1986 or MetaCyc_GH97_1976_MONOMER

3. L-glutamate:tRNA(Glu) ligase (AMP-forming), EC 6.1.1.17, 6.1.1.24
   ATP + L-glutamate + tRNA(Glu) <=> diphosphate(3-) + AMP + L-glutamyl-tRNA(Glu)  (intracellular)
   Genes: BMA10247_1376 or MetaCyc_GH97_1372_MONOMER

4. Glu-tRNA(Gln):L-glutamine amido-ligase(ADP-forming), EC 6.3.5.7
   H2O + ATP + L-glutamine zwitterion + L-glutamyl-tRNA(Glu) <=> 2 H(+) + ADP + L-glutamate + Gln-tRNA(Gln) + phosphate  (intracellular)
   Genes: BMA10247_2375 or BMA10247_2376 or BMA10247_2377 or MetaCyc_GH97_2366_MONOMER or MetaCyc_GH97_2367_MONOMER or MetaCyc_GH97_2368_MONOMER

5. L-Glutamine:tRNA(Gln) ligase (AMP-forming), EC 6.1.1.18
   H(+) + diphosphate(3-) + AMP + Gln-tRNA(Gln) <=> ATP + L-glutamine zwitterion + tRNA(Gln)  (intracellular)
   Genes: BMA10247_0701 or MetaCyc_GH97_698_MONOMER

6. Asp-tRNA(Asn):L-glutamine amido-ligase (ADP-forming), EC 6.3.5.6
   H2O + ATP + L-glutamine zwitterion + L-aspartyl-tRNA(Asn) <=> 2 H(+) + ADP + L-glutamate + Asn-tRNA(Asn) + phosphate  (intracellular)
   Genes: BMA10247_2375 or BMA10247_2376 or BMA10247_2377

7. L-Asparagine:tRNA(Asn) ligase (AMP-forming), EC 6.1.1.22
   H(+) + diphosphate(3-) + AMP + Asn-tRNA(Asn) <=> L-asparagine zwitterion + ATP + tRNA(Asn)  (intracellular)

8. L-Glutamate:tRNA(Gln) ligase (AMP-forming), EC 6.1.1.24
   H(+) + ATP + tRNA(Gln) + L-glutamate <=> diphosphate(3-) + AMP + L-glutamyl-tRNA(Glu)  (intracellular)
   Genes: MetaCyc_GH97_1372_MONOMER

9. L-Isoleucine:tRNA(Ile) ligase (AMP-forming), EC 6.1.1.5
   H(+) + diphosphate(3-) + AMP + L-isoleucyl-tRNA(Ile) <=> L-isoleucine zwitterion + ATP + tRNA(Ile)  (intracellular)
   Genes: BMA10247_2112 or BMA10247_A1373 or MetaCyc_GH97_2103_MONOMER or MetaCyc_GH97_4899_MONOMER

10. L-Histidine:tRNA(His) ligase (AMP-forming), EC 6.1.1.21
   H(+) + diphosphate(3-) + AMP + L-histidyl-tRNA(His) <=> L-histidine zwitterion + ATP + tRNA(His)  (intracellular)
   Genes: BMA10247_1106 or MetaCyc_GH97_1103_MONOMER

11. L-Phenylalanine:tRNA(Ala) ligase (AMP-forming), EC 6.1.1.20
   H(+) + diphosphate(3-) + AMP + L-phenylalanyl-tRNA(Phe) <=> ATP + tRNA(Phe) + L-phenylalanine  (intracellular)
   Genes: BMA10247_0967 or BMA10247_0968 or MetaCyc_GH97_964_MONOMER or MetaCyc_GH97_965_MONOMER

12. L-Arginine:tRNA(Arg) ligase (AMP-forming), EC 6.1.1.19
   2 H(+) + diphosphate(3-) + AMP + Arg-tRNA(Arg) <=> ATP + L-argininium(1+) + tRNA(Arg)  (intracellular)
   Genes: BMA10247_2291 or MetaCyc_GH97_2282_MONOMER

13. L-Cysteine:tRNA(Cys) ligase (AMP-forming), EC 6.1.1.16
   H(+) + ATP + L-cysteine zwitterion + tRNA(Cys) <=> diphosphate(3-) + AMP + L-cysteinyl-tRNA(Cys)  (intracellular)
   Genes: BMA10247_1432 or MetaCyc_GH97_1427_MONOMER

14. glycine:tRNA(Gly) ligase (AMP-forming), EC 6.1.1.14
   H(+) + diphosphate(3-) + AMP + glycyl-tRNA(Gly) <=> glycine + ATP + tRNA(Gly)  (intracellular)
   Genes: BMA10247_2430 or BMA10247_2431 or MetaCyc_GH97_2421_MONOMER or MetaCyc_GH97_2422_MONOMER

15. L-Aspartate:tRNA(Asp) ligase (AMP-forming), EC 6.1.1.12, 6.1.1.23
   ATP + L-aspartate(1-) + tRNA(Asp) <=> diphosphate(3-) + AMP + L-aspartyl-tRNA(Asn)  (intracellular)
   Genes: BMA10247_2406 or MetaCyc_GH97_2397_MONOMER

16. L-Serine:tRNA(Ser) ligase (AMP-forming), EC 6.1.1.11
   H(+) + diphosphate(3-) + AMP + L-seryl-tRNA(Ser) <=> ATP + L-serine + tRNA(Ser)  (intracellular)
   Genes: BMA10247_1986 or MetaCyc_GH97_1976_MONOMER

17. L-Methionine:tRNAMet ligase (AMP-forming), EC 6.1.1.10
   H(+) + diphosphate(3-) + AMP + Met-tRNA(Met) <=> ATP + L-methionine zwitterion + tRNA(Met)  (intracellular)
   Genes: BMA10247_1617 or MetaCyc_GH97_1609_MONOMER

18. L-Valine:tRNAVal ligase (AMP-forming), EC 6.1.1.9
   H(+) + diphosphate(3-) + AMP + L-valyl-tRNA(Val) <=> L-valine zwitterion + ATP + tRNA(Val)  (intracellular)
   Genes: BMA10247_0741 or MetaCyc_GH97_738_MONOMER

19. L-Alanine:tRNA(Ala) ligase (AMP-forming), EC 6.1.1.7
   H(+) + diphosphate(3-) + AMP + Ala-tRNA(Ala) <=> ATP + L-alanine zwitterion + tRNA(Ala)  (intracellular)
   Genes: BMA10247_0705 or BMA10247_A1375 or MetaCyc_GH97_702_MONOMER

20. L-Lysine:tRNALys ligase (AMP-forming), EC 6.1.1.6
   H(+) + ATP + L-lysinium(1+) + MNXM95609 <=> diphosphate(3-) + AMP + L-lysyl-tRNA(Lys)  (intracellular)
   Genes: BMA10247_1480 or MetaCyc_GH97_1474_MONOMER

21. L-Leucine:tRNA(Leu) ligase (AMP-forming), EC 6.1.1.4
   H(+) + diphosphate(3-) + AMP + Leu-tRNA(Leu) <=> L-leucine zwitterion + ATP + tRNA(Leu)  (intracellular)
   Genes: BMA10247_2640 or MetaCyc_GH97_2632_MONOMER

22. L-Threonine:tRNA(Thr) ligase (AMP-forming), EC 6.1.1.3
   H(+) + diphosphate(3-) + AMP + L-threonyl-tRNA(Thr) <=> L-threonine zwitterion + ATP + tRNA(Thr)  (intracellular)
   Genes: BMA10247_0963 or MetaCyc_GH97_960_MONOMER

23. L-Tryptophan -tRNA(Trp) ligase (AMP-forming), EC 6.1.1.2
   H(+) + diphosphate(3-) + AMP + L-tryptophyl-tRNA(Trp) <=> ATP + tRNA(Trp) + L-tryptophan zwitterion  (intracellular)
   Genes: BMA10247_1455 or BMA10247_A0267 or MetaCyc_GH97_1449_MONOMER or MetaCyc_GH97_3802_MONOMER

24. L-Tyrosine:tRNA(Tyr) ligase (AMP-forming), EC 6.1.1.1
   H(+) + diphosphate(3-) + AMP + L-tyrosyl-tRNA(Tyr) <=> ATP + L-tyrosine zwitterion + tRNA(Tyr)  (intracellular)
   Genes: BMA10247_2527 or MetaCyc_GH97_2518_MONOMER

25. L-proline:tRNA(Pro) ligase (AMP-forming), EC 6.1.1.15
   H(+) + diphosphate(3-) + AMP + L-prolyl-tRNA(Pro) <=> L-proline + ATP + tRNA(Pro)  (intracellular)
   Genes: BMA10247_3265 or MetaCyc_GH97_3251_MONOMER

26. 10-Formyltetrahydrofolate:L-methionyl-tRNA N-formyltransferase, EC 2.1.2.9
   (6S)-5,6,7,8-tetrahydrofolate + N-formylmethionyl-tRNA(fMet) <=> 10-formyltetrahydrofolate(2-) + Met-tRNA(Met)  (intracellular)
   Genes: BMA10247_1154 or BMA10247_2353